One subsystem of Serinicoccus-marinus (paromita98/RECONSTRUCTION-OF-GENOME-SCALE-METABOLIC-MODEL), a genome-scale metabolic model of Serinicoccus marinus: 3 reactions.

1. S-Adenosyl-L-methionine:uroporphyrin-III C-methyltransferase, EC 2.1.1.107
   2 S-Adenosyl-L-methionine + UroporphyrinogenIII ⇌ H+ + 2 S-Adenosyl-homocysteine + Precorrin 2  (cytosol)

2. S-adenosyl-L-methionine:uroporphyrinogen-III C-methyltransferase, EC 2.1.1.107
   S-Adenosyl-L-methionine + UroporphyrinogenIII ⇌ H+ + S-Adenosyl-homocysteine + Precorrin 1  (cytosol)

3. S-adenosyl-L-methionine:precorrin-1 C-methyltransferase, EC 2.1.1.107
   S-Adenosyl-L-methionine + Precorrin 1 ⇌ S-Adenosyl-homocysteine + Precorrin 2  (cytosol)

Subsystem: cob(II)yrinate a,c-diamide biosynthesis II (late cobalt incorporation)